One subsystem of iML1515_standlized (Lactobacillus_reuteri_MM41A_GEM), a genome-scale metabolic model of Escherichia coli str. K-12 substr. MG1655: 15 reactions and 19 genes.
The model file names no subsystems; reactions are grouped by the subsystem or pathway that their identifiers have in BiGG, VMH, KEGG or MetaCyc, so a group may be only a fragment of its pathway.

1. Murein polymerizing transglycosylase
   2 Undecaprenyl-diphospho-N-acetylmuramoyl-(N-acetylglucosamine)-L-ala-D-glu-meso-2,6-diaminopimeloyl-D-ala-D-ala [cytosol] → 2 H+ [cytosol] + Two linked disacharide pentapeptide murein units (uncrosslinked, middle of chain) [periplasm] + 2 Undecaprenyl diphosphate [cytosol]
   Genes: (murJ [b1069] and pbpC [b2519] and ftsW [b0089]) or (ftsW [b0089] and murJ [b1069] and mtgA [b3208]) or (murJ [b1069] and mrcA [b3396] and ftsW [b0089]) or (murJ [b1069] and mrcB [b0149] and ftsW [b0089])

2. Murein polymerizing transglycosylase 2 (three linked units)
   Two linked disacharide pentapeptide murein units (uncrosslinked, middle of chain) [periplasm] + Undecaprenyl-diphospho-N-acetylmuramoyl-(N-acetylglucosamine)-L-ala-D-glu-meso-2,6-diaminopimeloyl-D-ala-D-ala [cytosol] → H+ [cytosol] + Three linked disacharide pentapeptide murein units (uncrosslinked, middle of chain) [periplasm] + Undecaprenyl diphosphate [cytosol]
   Genes: (murJ [b1069] and mrcA [b3396] and ftsW [b0089]) or (murJ [b1069] and mrcB [b0149] and ftsW [b0089]) or (ftsW [b0089] and murJ [b1069] and mtgA [b3208]) or (murJ [b1069] and pbpC [b2519] and ftsW [b0089])

3. Murein crosslinking transpeptidase 1A:(A2pm->D-ala) (periplasm)
   Three linked disacharide pentapeptide murein units (uncrosslinked, middle of chain) → 2 D-Alanine + Three disacharide linked murein units (pentapeptide crosslinked tetrapeptide (A2pm->D-ala) tetrapeptide corsslinked tetrapeptide (A2pm->D-ala)) (middle of chain)  (periplasm)
   Genes: (ftsI [b0084] and mrdA [b0635] and mrcA [b3396]) or (ftsI [b0084] and mrdA [b0635] and mrcB [b0149])

4. Murein D,D-carboxypeptidase (murein5px4px4p) (periplasm), EC 3.4.16.4
   H2O + Three disacharide linked murein units (pentapeptide crosslinked tetrapeptide (A2pm->D-ala) tetrapeptide corsslinked tetrapeptide (A2pm->D-ala)) (middle of chain) → D-Alanine + Three disacharide linked murein units (tetrapeptide crosslinked tetrapeptide (A2pm->D-ala) & tetrapeptide corsslinked tetrapeptide (A2pm->D-ala)) (middle of chain)  (periplasm)
   Genes: yfeW [b2430] or dacC [b0839] or dacA [b0632] or dacB [b3182] or dacD [b2010] or ampH [b0376]

5. Murein crosslinking transpeptidase 1A:(A2pm->D-ala) (periplasm)
   Two linked disacharide pentapeptide murein units (uncrosslinked, middle of chain) → D-Alanine + Two disacharide linked murein units, pentapeptide crosslinked tetrapeptide (A2pm->D-ala) (middle of chain)  (periplasm)
   Genes: (ftsI [b0084] and mrdA [b0635] and mrcA [b3396]) or (ftsI [b0084] and mrdA [b0635] and mrcB [b0149])

6. Murein D,D-carboxypeptidase (murein5px4p) (periplasm), EC 3.4.16.4
   H2O + Two disacharide linked murein units, pentapeptide crosslinked tetrapeptide (A2pm->D-ala) (middle of chain) → D-Alanine + Two disacharide linked murein units, tetrapeptide corsslinked tetrapeptide (A2pm->D-ala) (middle of chain)  (periplasm)
   Genes: ampH [b0376] or dacC [b0839] or dacA [b0632] or dacB [b3182] or dacD [b2010] or yfeW [b2430]

7. Murein L,D-carboxypeptidase (murein5px4p) (periplasm), EC 3.4.17.13
   H2O + Two disacharide linked murein units, pentapeptide crosslinked tetrapeptide (A2pm->D-ala) (middle of chain) → D-Alanyl-D-alanine + Two disacharide linked murein units, tripeptide crosslinked tetrapeptide (A2pm->D-ala) (middle of chain)  (periplasm)
   Genes: ldtE [b1678] or ldtA [b1990] or ldtD [b0925] or ldtC [b1113] or ldtB [b0819]

8. Murein crosslinking transpeptidase 1B:(A2pm->A2pm) (periplasm)
   Two linked disacharide pentapeptide murein units (uncrosslinked, middle of chain) → D-Alanyl-D-alanine + Two disacharide linked murein units, pentapeptide corsslinked tripeptide (A2pm->A2pm) (middle of chain)  (periplasm)
   Genes: ldtE [b1678] or ldtD [b0925]

9. Murein L,D-carboxypeptidase (murein5px3p) (periplasm), EC 3.4.17.13
   H2O + Two disacharide linked murein units, pentapeptide corsslinked tripeptide (A2pm->A2pm) (middle of chain) → D-Alanyl-D-alanine + Two disacharide linked murein units, tripeptide crosslinked tripeptide (A2pm->A2pm) (middle of chain)  (periplasm)
   Genes: ldtE [b1678] or ldtA [b1990] or ldtD [b0925] or ldtC [b1113] or ldtB [b0819]

10. Murein D,D-carboxypeptidase (murein5p5p) (periplasm), EC 3.4.16.4
   H2O + Two linked disacharide pentapeptide murein units (uncrosslinked, middle of chain) → D-Alanine + Two linked disacharide pentapeptide and tetrapeptide murein units (uncrosslinked, middle of chain)  (periplasm)
   Genes: yfeW [b2430] or dacC [b0839] or dacA [b0632] or dacB [b3182] or dacD [b2010] or ampH [b0376]

11. Murein D,D-carboxypeptidase (murein5p4p) (periplasm), EC 3.4.16.4
   H2O + Two linked disacharide pentapeptide and tetrapeptide murein units (uncrosslinked, middle of chain) → D-Alanine + Two linked disacharide tetrapeptide murein units (uncrosslinked, middle of chain)  (periplasm)
   Genes: yfeW [b2430] or dacC [b0839] or dacA [b0632] or dacB [b3182] or dacD [b2010] or ampH [b0376]

12. Murein L,D-carboxypeptidase (murein4p4p) (periplasm), EC 3.4.17.13
   H2O + Two linked disacharide tetrapeptide murein units (uncrosslinked, middle of chain) → D-Alanine + Two linked disacharide tetrapeptide and tripeptide murein units (uncrosslinked, middle of chain)  (periplasm)
   Genes: ldtE [b1678] or ldtA [b1990] or ldtD [b0925] or ldtC [b1113] or ldtB [b0819]

13. Murein L,D-carboxypeptidase (murein4p3p) (periplasm), EC 3.4.17.13
   H2O + Two linked disacharide tetrapeptide and tripeptide murein units (uncrosslinked, middle of chain) → D-Alanine + Two linked disacharide tripeptide murein units (uncrosslinked, middle of chain)  (periplasm)
   Genes: ldtE [b1678] or ldtB [b0819] or ldtC [b1113] or ldtA [b1990] or ldtD [b0925]

14. Murein L,D-carboxypeptidase (murein5p5p) (periplasm), EC 3.4.17.13
   H2O + Two linked disacharide pentapeptide murein units (uncrosslinked, middle of chain) → D-Alanyl-D-alanine + Two linked disacharide pentapeptide and tripeptide murein units (uncrosslinked, middle of chain)  (periplasm)
   Genes: ldtD [b0925] or ldtE [b1678] or ldtC [b1113] or ldtB [b0819] or ldtA [b1990]

15. Murein D,D-carboxypeptidase (murein5p3p) (periplasm), EC 3.4.16.4
   H2O + Two linked disacharide pentapeptide and tripeptide murein units (uncrosslinked, middle of chain) → D-Alanine + Two linked disacharide tetrapeptide and tripeptide murein units (uncrosslinked, middle of chain)  (periplasm)
   Genes: yfeW [b2430] or dacC [b0839] or dacA [b0632] or dacB [b3182] or dacD [b2010] or ampH [b0376]

Genes: ampH, dacC, dacA, dacB, dacD, yfeW, murJ, pbpC, ftsW, mtgA, mrcA, mrcB, ftsI, mrdA, ldtE, ldtD, ldtA, ldtC, ldtB

Subsystem: Murein Biosynthesis